Pyrimidine metabolism in Prevotella sp. UBA2874 (metagenomic species pangenome msp_0738)
Subsystem of Gut microbiome atlas model msp_0738, a genome-scale metabolic model of Prevotella sp. UBA2874 (metagenomic species pangenome msp_0738). It holds 45 reactions.
The model file names no subsystems; reactions are grouped by the subsystem or pathway that their identifiers have in BiGG, VMH, KEGG or MetaCyc, so a group may be only a fragment of its pathway.

reaction | equation | compartment | EC | gene rule | PMID
rxn00212: UDPglucose pyrophosphohydrolase | H2O + UDP-glucose => Glucose-1-phosphate + UMP | cytosol | 3.6.1.8, 3.6.1.9, 3.6.1.45 | - | -
rxn00119: ATP:nucleoside-phosphate phosphotransferase | ATP + UMP <=> ADP + UDP | cytosol | 2.7.4.4, 2.7.4.14, 2.7.4.22, 2.7.4.- | - | -
rxn00708: Uridine 5'-monophosphate phosphohydrolase | H2O + UMP => Phosphate + H+ + Uridine | cytosol | 3.1.3.5, 3.1.3.5 | - | -
rxn00709: ATP:uridine 5'-phosphotransferase | ATP + Uridine => ADP + UMP | cytosol | 2.7.1.48 | - | -
rxn00710: Orotidine-5'-phosphate carboxy-lyase | H+ + Orotidylic acid <=> CO2 + UMP | cytosol | 4.1.1.23 | - | -
rxn00712: UTP:uridine 5'-phosphotransferase | UTP + Uridine => UDP + UMP | cytosol | 2.7.1.48 | - | -
rxn00713: GTP:uridine 5'-phosphotransferase | GTP + Uridine => GDP + UMP | cytosol | 2.7.1.48 | - | -
rxn00715: ITP:uridine 5'-phosphotransferase | ITP + Uridine => IDP + UMP | cytosol | 2.7.1.48 | - | -
rxn01366: Uridine:orthophosphate ribosyltransferase | Phosphate + H+ + Uridine <=> Uracil + Ribose 1-phosphate | cytosol | 2.4.2.2, 2.4.2.3 | - | -
rxn00711: UMP:pyrophosphate phosphoribosyltransferase | Uracil + PRPP => PPi + UMP | cytosol | 2.4.2.9 | - | -
rxn01799: deoxyuridine:orthophosphate 2-deoxy-D-ribosyltransferase | Phosphate + H+ + Deoxyuridine <=> Uracil + deoxyribose-1-phosphate | cytosol | 2.4.2.1, 2.4.2.4, 2.4.2.23, 2.4.2.2 | - | -
rxn01370: dGTP:uridine 5'-phosphotransferase | dGTP + Uridine => UMP + dGDP | cytosol | 2.7.1.48 | - | -
rxn01679: dUTP:uridine 5'-phosphotransferase | Uridine + dUTP => UMP + dUDP | cytosol | 2.7.1.48 | - | -
rxn01517: ATP:dTMP phosphotransferase | ATP + dUMP <=> ADP + dUDP | cytosol | 2.7.4.4, 2.7.4.9 | - | -
rxn00362: Cytidine-5'-monophosphate phosphoribo(deoxyribo)hydrolase | H2O + CMP <=> ribose-5-phosphate + Cytosine | cytosol | 3.2.2.10 | - | -
rxn00363: Cytidine-5'-monophosphate phosphohydrolase | H2O + CMP => Phosphate + H+ + Cytidine | cytosol | 3.1.3.5, 3.1.3.5 | - | -
rxn00365: ATP:cytidine 5'-phosphotransferase | ATP + Cytidine => ADP + CMP | cytosol | 2.7.1.48 | - | -
rxn00368: UTP:cytidine 5'-phosphotransferase | UTP + Cytidine => UDP + CMP | cytosol | 2.7.1.48 | - | -
rxn00369: GTP:cytidine 5'-phosphotransferase | GTP + Cytidine => GDP + CMP | cytosol | 2.7.1.48 | - | -
rxn00707: ITP:cytidine 5'-phosphotransferase | ITP + Cytidine => CMP + IDP | cytosol | 2.7.1.48 | - | -
rxn01368: Cytidine aminohydrolase | H2O + H+ + Cytidine => NH3 + Uridine | cytosol | 3.5.4.5 | - | -
rxn01510: dGTP:cytidine 5'-phosphotransferase | dGTP + Cytidine => CMP + dGDP | cytosol | 2.7.1.48 | - | -
rxn01706: dUTP:cytidine 5'-phosphotransferase | dUTP + Cytidine => CMP + dUDP | cytosol | 2.7.1.48 | - | -
rxn00364: ATP:CMP phosphotransferase | ATP + CMP <=> ADP + CDP | cytosol | 2.7.4.14 | - | -
rxn00410: UTP:ammonia ligase(ADP-forming) | ATP + NH3 + UTP <=> ADP + Phosphate + CTP + 2 H+ | cytosol | 6.3.4.2 | - | -
rxn00367: CTP pyrophosphohydrolase | H2O + CTP => PPi + CMP | cytosol | 3.6.1.8 | - | -
rxn00412: UTP:ammonia ligase(ADP-forming) | H2O + ATP + L-Glutamine + UTP => ADP + Phosphate + L-Glutamate + CTP + 2 H+ | cytosol | 6.3.4.2 | - | -
rxn00414: Carbon-dioxide:L-glutamine amido-ligase (ADP-forming, | H2O + 2 ATP + L-Glutamine + H2CO3 => 2 ADP + Phosphate + L-Glutamate + H+ + Carbamoylphosphate | cytosol | 6.3.5.5 | - | -
rxn01018: Carbamoyl-phosphate:L-aspartate carbamoyltransferase | L-Aspartate + Carbamoylphosphate => Phosphate + 2 H+ + N-Carbamoyl-L-aspartate | cytosol | 2.1.3.2 | - | -
rxn01465: (S)-Dihydroorotate amidohydrolase | H2O + S-Dihydroorotate <=> H+ + N-Carbamoyl-L-aspartate | cytosol | 3.5.2.3 | - | -
rxn00463: Uridine triphosphate pyrophosphohydrolase | H2O + UTP => PPi + UMP | cytosol | 3.6.1.8, 3.6.1.19 | - | -
rxn01361: (S)-Dihydroorotate:(acceptor) oxidoreductase | NADH + H+ + Orotate => NAD + S-Dihydroorotate | cytosol | 1.3.1.14, 1.3.99.11, 1.3.3.2 | - | -
rxn01362: Orotidine-5'-phosphate:pyrophosphate phosphoribosyltransferase | PRPP + Orotate => PPi + Orotidylic acid | cytosol | 2.4.2.10 | - | -
rxn01513: ATP:dTMP phosphotransferase | ATP + dTMP <=> ADP + dTDP | cytosol | 2.7.4.12, 2.7.4.9 | - | -
rxn01800: Deoxycytidine aminohydrolase | H2O + H+ + Deoxycytidine => NH3 + Deoxyuridine | cytosol | 3.5.4.14, 3.5.4.5 | - | -
rxn01518: ATP:deoxyuridine 5'-phosphotransferase | ATP + Deoxyuridine => ADP + dUMP | cytosol | 2.7.1.21 | - | -
rxn01521: 5'-nucleotidase (dUMP) | H2O + dUMP => Phosphate + H+ + Deoxyuridine | cytosol | 3.1.3.5, 3.1.3.5 | - | -
rxn02522: 2',3'-Cyclic UMP 3'-nucleotidohydrolase | H2O + 2',3'-Cyclic UMP => 3'-UMP | cytosol | 3.1.4.16 | - | -
rxn01367: Uridine 3'-monophosphate phosphohydrolase | H2O + 3'-UMP => Phosphate + H+ + Uridine | cytosol | 3.1.3.6 | - | -
rxn02762: 2',3'-Cyclic CMP 3'-nucleotidohydrolase | H2O + 2',3'-Cyclic CMP => 3'-CMP | cytosol | 3.1.4.16 | - | -
rxn01704: Cytidine 3'-phosphate phosphohydrolase | H2O + 3'-CMP => Phosphate + H+ + Cytidine | cytosol | 3.1.3.6 | - | -
rxn05236: Ribonucleotide reductase: UTP | UTP + trdrd => H2O + dUTP + trdox | cytosol | 1.17.4.2 | - | -
rxn01519: dUTP nucleotidohydrolase | H2O + dUTP => PPi + dUMP | cytosol | 3.6.1.19, 3.6.1.23 | - | -
rxn05289: TRDR | NADP + trdrd => NADPH + H+ + trdox | cytosol | 1.6.4.5, 1.8.1.9 | - | -
rxn06075: 2'-Deoxyuridine 5'-diphosphate:oxidized-thioredoxin | UDP + trdrd => H2O + dUDP + trdox | cytosol | 1.17.4.1 | - | -